# ABC transporters - Wolbachia endosymbiont of Culex quinquefasciatus Pel
KEGG pathway wpi02010
Organism: Wolbachia endosymbiont of Culex quinquefasciatus Pel (Prokaryotes > Bacteria > Alphaproteobacteria > Wolbachia)
Projected from a reference pathway through KEGG orthologs, so not all of it need apply to this organism.
Class: Environmental Information Processing > Membrane transport

Interactions and regulation (reference wiring, genes placed by orthology)
* Orthophosphate is linked to the complex of pstB + WP0879 [pstA] + WP1156 [pstC] + WP1247 [pstS] (relation type not given).
* Fe3+ is linked to the complex of WP0073 [afuC] + WP0717 [afuB] + WP0675 [afuA] (relation type not given).
* Lipoprotein is linked to the complex of WP0824 [lolD] + lolC (relation type not given).
* Heme is linked to the complex of WP1228 [ccmA] + ccmB + ccmC (relation type not given).
* Phospholipid is linked to the complex of WP1029 [mlaF] + WP1028 [mlaE] + WP0946 [mlaC] + WP1019 [mlaD] (relation type not given).
* Zinc cation is linked to the complex of WP0146 [znuC] + WP0172 [znuB] + WP0145 [znuA] (relation type not given).
* Biotin is linked to WP0956 [bioY] (relation type not given).
* Biotin is linked to WP0956 [bioY] (relation type not given).

Genes
* WP0675: iron compound ABC transporter, periplasmic iron compound-binding protein [K02012]
* WP0717: iron compound ABC transporter, permease protein [K02011]
* WP0073: ABC transporter, ATP-binding protein [K02010; EC 7.2.2.7]
* WP0946: hypothetical protein [K07323]
* WP1019: Mammalian cell entry related protein [K02067]
* WP1028: Putative membrane protein [K02066]
* WP1029: ABC transporter, ATP-binding protein [K02065]
* WP1247: phosphate ABC transporter, periplasmic phosphate-binding protein [K02040]
* WP1156: phosphate ABC transporter, permease protein [K02037]
* WP0879: phosphate ABC transporter, permease protein, putative [K02038]
* pstB (WP0109): phosphate ABC transporter, ATP-binding protein [K02036; EC 7.3.2.1]
* WP0145: Putative cation ABC transporter, periplasmic cation-binding protein [K09815]
* WP0172: Putative cation ABC transporter [K09816]
* WP0146: Putative cation ABC transporter, ATP-binding protein [K09817; EC 7.2.2.20]
* WP0956: bioY family protein [K03523]
* lolC (WP1072): lipoprotein releasing system transmembrane protein lolc [K09808]
* WP0824: ABC transporter, ATP-binding protein [K09810; EC 7.6.2.-]
* ccmC (WP0487): heme exporter protein CcmC [K02195]
* ccmB (WP0190): heme exporter protein CcmB [K02194]
* WP1228: heme exporter protein CcmA [K02193; EC 7.6.2.5]
* WP0789: type I secretion system ATPase [K12536]
